EMBL GEMs Porphyromonas gingivicanis JCM 15907: PHAs Metabolism
Organism: Porphyromonas gingivicanis JCM 15907
4 reactions.
The model file names no subsystems; reactions are grouped by the subsystem or pathway that their identifiers have in BiGG, VMH, KEGG or MetaCyc, so a group may be only a fragment of its pathway.

reaction | equation | compartment | EC | gene rule | PMID
3HAACOAT120: 3 Hydroxyacyl ACPCoA Transacylase | (R)-3-Hydroxydodecanoyl-[acyl-carrier protein] + CoA <-> Acyl carrier protein + (R)-3-Hydroxydodecanoyl-CoA | cytosol | - | - | -
3HAACOAT140: 3 Hydroxyacyl ACPCoA Transacylase | (R)-3-Hydroxytetradecanoyl-[acyl-carrier protein] + CoA <-> Acyl carrier protein + (R)-3-hydroxytetradecanoyl-coa | cytosol | - | - | -
RHACOAR140: 3R  3 Hydroxyacyl CoANADP oxidoreductase | 3-Oxotetradecanoyl-CoA + H+ + NADPH <-> NADP+ + (R)-3-hydroxytetradecanoyl-coa | cytosol | 1.1.1.36 | - | -
RHACOAR120: R  Hydroxyacyl CoANADP oxidoreductase | 3-Oxododecanoyl-CoA + H+ + NADPH <-> NADP+ + (R)-3-Hydroxydodecanoyl-CoA | cytosol | - | - | -